AGORA2 Escherichia coli EC1865: Exchange/demand reaction
Organism: Escherichia coli EC1865
583 reactions and 125 genes.

reaction | equation | compartment | EC | gene rule | PMID
Demand for ATP, Cytosolic | ATP + H2O => ADP + H+ + phosphate | cytosol | - | - | -
DNA replication | => DNA replication | cytosol | - | unknown gene and (BD95_RS25925 or WP_000072067.1) and BD95_RS18605 and BD95_RS02830 and (BD95_RS30330 or BD95_RS00680 or BD95_RS28010 or BD95_RS30240 or WP_001276120.1 or WP_000126691.1 or BD95_RS30235 or WP_000290793.1 or WP_000290840.1 or BD95_RS30280 or BD95_RS35650) and BD95_RS27160 and BD95_RS05385 and unknown gene and BD95_RS25935 and (BD95_RS22535 or WP_000833625.1 or WP_001141540.1 or WP_000783645.1 or WP_000710169.1 or WP_000918826.1 or WP_000016235.1) and BD95_RS22280 and BD95_RS11085 and BD95_RS22325 and BD95_RS04520 and unknown genes and BD95_RS26520 and (BD95_RS25940 or WP_000059106.1) and unknown gene and (BD95_RS17465 or WP_001281242.1) and BD95_RS09105 and unknown gene | -
Protein biosynthesis | => Protein biosynthesis | cytosol | - | BD95_RS23800 and BD95_RS23795 and BD95_RS23825 and BD95_RS23170 and BD95_RS18540 and BD95_RS23805 and BD95_RS22530 and BD95_RS23365 and BD95_RS23855 and BD95_RS13775 and (BD95_RS03630 or BD95_RS23750) and BD95_RS23175 and BD95_RS25510 and BD95_RS23830 and BD95_RS23845 and BD95_RS24115 and BD95_RS23785 and BD95_RS23820 and BD95_RS02015 and BD95_RS13760 and BD95_RS23760 and BD95_RS23790 and BD95_RS23765 and BD95_RS19870 and BD95_RS27435 and BD95_RS09055 and BD95_RS23860 and BD95_RS02850 and BD95_RS23070 and BD95_RS23810 and BD95_RS29010 and BD95_RS25515 and BD95_RS14690 and BD95_RS06890 and BD95_RS29310 and BD95_RS19380 and (WP_000004477.1 or BD95_RS23690) and BD95_RS27430 and BD95_RS16490 and BD95_RS19855 and BD95_RS29015 and BD95_RS27440 and BD95_RS13270 and BD95_RS23370 and unknown gene and BD95_RS23725 and unknown gene and BD95_RS02000 and BD95_RS25080 and BD95_RS20265 and BD95_RS23900 and BD95_RS14640 and unknown gene and BD95_RS04840 and BD95_RS07080 and BD95_RS13765 and (BD95_RS27165 or BD95_RS08325 or BD95_RS03635) and BD95_RS05395 and BD95_RS25945 and BD95_RS23840 and BD95_RS23850 and BD95_RS13790 and BD95_RS23780 and BD95_RS29000 and BD95_RS25075 and BD95_RS23815 and BD95_RS28360 and BD95_RS13780 and BD95_RS23740 and BD95_RS23835 and unknown gene and BD95_RS23735 and BD95_RS23775 and BD95_RS23745 and BD95_RS02755 and BD95_RS23895 and BD95_RS23770 | -
RNA transcription | => RNA transcription | cytosol | - | BD95_RS19660 and unknown genes and BD95_RS27450 and (WP_001031055.1 or BD95_RS23090) and (WP_000239730.1 or BD95_RS25950) and BD95_RS19860 and BD95_RS23730 and BD95_RS17915 and BD95_RS22485 and (BD95_RS22540 or WP_000437371.1) and BD95_RS27445 | -
Boundary reactions, cytosol, leaves the system: 4-Hydroxy-benzyl alcohol; 5-deoxyribose; 5-Methylthio-D-ribose; S-Adenosyl-4-methylthio-2-oxobutanoate; glycolaldehyde; Hydroquinone; Sodium; Biotin; 5-Deoxyadenosine; glycine betaine; KDO(2)-lipid IV(A) with laurate; [ThiS protein].
Boundary reactions, cytosol, both ways: 4,5-dihydroxy-2,3-pentanedione; Produced biomass; 5,6-Dimethylbenzimidazole; Sulfur; Thiocarboxy-[ThiS protein].
Boundary reactions, extracellular space, both ways: 1,5-Diaminopentane; 1-hydroxy S-ibuprofen; 1-hydroxy S-ibuprofen-glucuronide; 1-OH-midazolam-glucuronide; 1-OH-midazolam; 2-Dehydro-3-deoxy-D-gluconate; 2-Demethylmenaquinone 8; 2-hydroxy-atorvastatin-acid / ortho-hydroxy-atorvastatin acid; 2-hydroxy-atorvastatin-acyl-glucuronide; 2-hydroxy-atorvastatin-lactone / ortho-hydroxy-atorvastatin lactone; 2-hydroxy-atorvastatin-lactone-glucuronide; 2-hydroxy-S-ibuprofen; 2-hydroxy S-ibuprofen-glucuronide; 2-Oxobutanoate; 2-Hydroxycarbamazepine; 2-Hydroxy Carbamazepine Glucuronide; 2-Hydroxymetronidazole; 2-Hydroxymetronidazole Glucuronide; (3,4-dihydroxyphenyl)acetate; L-dopa; 3-hydroxy S-ibuprofen; 3-hydroxy S-ibuprofen-glucuronide; 3-Hydroxyphenylacetate; 3-methoxy-acetaminophen; 3-Hydroxycarbamazepine; 3-Hydroxy Carbamazepine Glucuronide; 3-Hydroxydesloratadine; 3-Hydroxydesloratadine Glucuronide; 3-Hydroxy N-Desethylamiodarone (3-Hydroxy_MDEA) (M8); 3-Hydroxy N-Desethylamiodarone Glucuronide (3-Hydroxy_MDEA_Glc) (M15); 3-Hydroxymorphinan; 3-Hydroxymorphinan O-Glucuronide; 4-Aminobutanoate; 4-Aminobenzoate; 4-Dehydroxytempol; 4-Dehydroxytempol 1-O-Glucuronide; 4-OH-midazolam-glucuronide; (4-hydroxyphenyl)acetaldehyde; 4-Hydroxydiclofenac; 4-Hydroxydiclofenac Glucuronide; 4-Hydroxybenzyl Ketoprofen; 4-Hydroxybenzyl Ketoprofen Glucuronide; 4-Hydroxy Levamisole (M1); 4-Hydroxy Levamisole Glucuronide; 4-Hydroxymethamphetamine; 4-Hydroxymethamphetamine Glucuronide; 4-Hydroxypropanolol; 4-Hydroxypropranolol Glucuronide; 4-Hydroxytriazolam; 4-Hydroxy Triazolam Glucuronide; 4-Hydroxyvoriconazole; 4-Hydroxyvoriconazole Glucuronide; 4-OH-midazolam; 5-Aminosalicylic Acid (Mesalamine); 5-Fluorouracil; 5-Methyltetrahydrofolate; 5-Hydroxy-Sulfapyridine; 5-Hydroxy-Sulfapyridine-O-Glucuronide; 5-hydroxy-fluvastatin; 5-hydroxy-fluvastatin-glucuronide; 6-beta-OH-gliclazide; 6-beta-OH-gliclazide-glucuronide; 6-hydroxy-fluvastatin; 6-hydroxy-fluvastatin-glucuronide; 7-Aminoclonazepam; 7-beta-OH-gliclazide; 7-beta-OH-gliclazide-glucuronide; 7-Dehydrochenodeoxycholate; 3alpha,12alpha-Dihydroxy-7-oxo-5beta-cholanate; 7-hydroxy-Efavirenz; 7-hydroxy-Efavirenz Glucuronide; 8,14-Dihydroxyefavirenz; 8,14-Dihydroxyefavirenz Glucuronide; 8-hydroxy-Efavirenz; 8-hydroxy-Efavirenz Glucuronide; chenodeoxycholate; L-cysteate(1-); N-Hydroxylated Phenacetin; N-Hydroxylated Phenacetin Glucuronide; R-6-Hydroxywarfarin; R-6-Hydroxywarfarin Glucuronate; R-7-Hydroxywarfarin; R-7-Hydroxy Warfarin Glucuronate; R-8-Hydroxywarfarin; R-8-Hydroxywarfarin Glucuronate; S-4-Hydroxywarfarin; S-4-Hydroxywarfarin Glucuronate; S-6-Hydroxywarfarin; S-6-Hydroxywarfarin Glucuronate; Acetate; N-Acetyl-5-Aminosalicylic Acid; Acetyl 4-Aminobenzoylglycine; Acetyl 4-Aminobenzoylglycine Glucuronide; Acetaldehyde; N-acetyl-D-glucosamine; N-Acetylisoniazid; acetaminophen/ paracetamol; Acetaminophen Glucuronide; Acetaminophen glucuronide; Adenosine; Adenosylcobalamin; 2-Oxoglutarate; D-alanine; L-alanine; L-alanyl-L-aspartate; L-alanyl-L-glutamine; L-alanyl-L-glutamate; L-alanylglycine; L-alanyl-L-histidine; L-alanyl-L-leucine; L-alanyl-L-threonine; Allantoin; 4-Hydroxyalprazolam; 4-Hydroxyalprazolam Glucuronide; Alpha-Hydroxyalprazolam; Alpha-Hydroxyalprazolam Glucuronide; Desmethylalfentanil (AM14); Desmethylalfentanil Glucuronide (AM14 Glucuronide); AM1c (cyclosporine); AM1c-glucuronide (cyclosporine); N-(4-Hydroxyphenyl)Propanamide (AM5); N-(4-Hydroxyphenyl)Propanamide Glucuronide (AM5 Glucuronide); Desmethylnoralfentanil (AM6); Desmethylnoralfentanil Glucuronide (AM6 Glucuronide); Amiodarone; Carboxylamiodarone (M12); Carboxylamiodarone Glucuronide (M19); Amiodarone Glucuronide (M16); 4-Aminobenzoylglycine; 4-Aminobenzoylglycine Glucuronide; Oxidation Product Of M3 M6; Amantadine M6 Glucuronide; 7-Amino Nitrozepam; L-arabinose; Arbutin; L-arginine; L-asparagine; arsenite; arsenate; L-aspartate; atorvastatin-acid; atorvastatin-acyl-glucuronide / G2; atorvastatin-ether-glucuronide -G1; atorvastatin-lactone; atorvastatin-lactone-ether-glucuronide / G3; (Bis-(P-Hydroxyphenyl)-Pyridyl-2-Methane; Bis-(P-Hydroxy-Phenyl)-Pyridyl-2-Methane Glucuronide; BILR 355; BILR M10; BILR M12.
Boundary reactions, extracellular space, both ways: BILR M14; BILR M15; BILR M16; BILR M7; Bosentan; Bosentan Glucuronide; Biotin; butanesulfonate; benzoate; Benzoic Acid Glucuronide; Benzamide; calcium(2+); S-carboxy ibuprofen; S-carboxy ibuprofen glucuronide; Cob(I)alamin; Cob(II)alamin; Carbamazepine; Carbamazepine Glucuronide; Cadmium; CD6168; CD6168 Glucuronide; cellobiose; L-cysteinylglycine; Chloramphenicol; Chloramphenicol 3-Glucuronide; Choline; Cholate; Citrate; Chloride; Celecoxib; Carboxycelecoxib; Carboxycelecoxib Glucuronide; Celecoxib Glucuronide; Clopidogrel Carboxylic Acid; Clopidogrel Acyl-Beta-D-Glucuronide; Carbon dioxide; Co2+; L-Carnitine; cerivastatin-M1; cerivastatin-M23; cytosine; crotonobetaine; Cu2+; cerivastatin-M1-glucuronide; cerivastatin-M23-glucuronide; Cyanate; Cytidine; Clonazepam; Deaminated Amiodarone (M5); Deaminated Amiodarone Glucuronide (M14); 2-deoxyadenosine; Diclofenac; Diclofenac Acyl Glucuronide; deoxycholic acid; Deoxycytidine; Di-N-Desethylamiodarone (DDEA); Di-N-Desethylamiodarone Glucuronide Conjugate (DDEA_Glc); Desmethylastemizole; Desmethylastemozole Glucuronide; Gemcitabine; 2,2-Difluorodeoxyuridine; glycochenodeoxycholate; Deoxyguanosine; 5,6-Dihydro-5-fluorouracil; 2,3-dihydroxicinnamic acid; 3-(2,3-Dihydroxyphenyl)propanoate; Digoxin; Digoxin 16-Glucuronide; Deoxyinosine; Deleobuvir; Deleobuvir Glucuronide; Dimethylamine; Dimethyl sulfide; Dimethyl sulfoxide; 5-O-Desmethyl Donepezil; 6-O-Desmethyldonepezil; Donepezil Metabolite M11; Donepezil Metabolite M12; Donepezil Metabolite M13; Donepezil Metabolite M14; Donepezil Metabolite M9; Etravarine Dihydroxylated (M4, M5, M6); Etravarine Dihydroxylated Glucuronide; Dihydroxyvoriconazole; Dihydroxyvoriconazole Glucuronide; Dopamine; 2-deoxy-D-ribose; Deoxyuridine; Dextrorphan; Dextrorphan O-Glucuronide; Efavirenz; Efavirenz Glucuronide; Eltrombopag; Eltrombopag Glucuronide (M2); Eltrombopag M3 (Glucuronide Conjugate); Eltrombopag M4 (Glucuronide Conjugate); Estradiol c; 17beta-estradiol 3-glucosiduronic acid; Estriol c; 16-Glucuronide-estriol; Estrone cytosol; estrone 3-glucosiduronic acid; Ethanolamine; ethanesulfonate; Ethanol; Ezetimibe; Ezetimibe Glucuronide; formaldehyde; 5-Fluorocytosine; Fe2+; Fe3+; Ferrichrome; Folate; Formate; D-Fructose; D-Fructuronate; L-Fucose 1-phosphate; Fumarate; fluvastatin; fluvstatin-glucuronide; des-isopropyl-dihydro-fluvastatin-tetranor; des-isopropyl-dihydro-fluvastatin-tetranor-glucuronide; D-Glucose 6-phosphate; D-Galactose; D-Galactarate; D-Galactonate; galactitol; D-Galacturonate; D-Glucosamine; gamma-butyrobetaine; glycocholate; glucuronide-conjugate of 3-methoxy-acetaminophen; D-glucose; D-gluconate; D-glucarate(2-); D-glucuronate; L-glutamine; Galantamine; Galantamine Glucuronide; L-glutamate; Glycine; Glycyl-L-asparagine; Glycyl-L-aspartate; glycine betaine; Glycerol; Glycerol 3-phosphate; Gly-Cys; Glycyl-L-glutamine; Glycyl-L-glutamate; Glycylleucine.
Boundary reactions, extracellular space, both ways: Glycyl-L-methionine; Glycylphenylalanine; Glycylproline; Glycyl-L-tyrosine; Gemfibrozil; Gemfibrozil 1-O-Beta-Glucuronide; Gemfibrozil M1 (4-Ring Hydroxylated Metabolite); Gemfibrozil M2 (Benzyl Alcohol Metabolite); Gemfibrozil M3 (Benzoic Acid Metabolite); M3 Glucuronide; M2 Glucuronide; M1 Glucuronide; Guanosine; glucuronide-thiomethyl-acetaminophen conjugate; proton; Hydrogen; Water; Hexadecanoate (n-C16:0); hexanesulfonate; Hg2+; L-histidine; Hesperetin; Hesperetin 3,7-Diglucuronide; Hesperetin 3-O-Glucuronide (Aglycone Of Hesperidin); Hesperetin 3-O-Sulfate; Hesperetin 3-O-Glucuronide 7-Sulfate; Hesperetin 7-O-Glucuronide (Aglycone Of Hesperidin); Hesperetin 7-O-Sulfate; Hesperetin 7-O-Glucuronide 3-Sulfate; Hypoxanthine; ibuprofen-S; ibuprofen acyl glucuronide; L-Idonate; L-isoleucine; Indomethacin; Indomethacin Glucuronide; indole-3-acetate; Indole; Inosine; Indinavir; Indanyl Glucuronide M1; Isethionic acid; Isoniazid; Isosorbide 5-Mononitrate; Isosorbide 5-Mononitrate 2-Beta-D-Glucuronide; potassium; Ketoprofen (2-(3-Benzoylphenyl)Propionic Acid); Ketoprofen Glucuronide; D-lactate; L-lactate; Lactulose; Lactose; L-leucine; Losartan-E3174/ losartan-M6; Losartan; Losartan-N1-glucuronide; Losartan-M4 (glucuronide derivative); Losartan-N2-glucuronide / Losartan-M7; L-lysine; L-malate; Maltose; Maltohexaose; maltotriose; D-Mannose; D-Mannose 6-phosphate; mannotriose (beta-1,4); Midazolam; Midazolam Glucuronide; Midazolam-Glucuronide; Melibiose; methanol; D-Methionine; L-methionine; L-methionyl-L-alanine; L-methionine-R-sulfoxide; L-Methionine Sulfoxide; magnesium; Misonidazole; Misonidazole Glucuronide; Mn2+; D-Mannitol; 3-(n-Morpholino)Propanesulfonic Acid; Menaquinone 7; Menaquinone 8; Morphine; Morphine 3-Glucuronide; Morphine 6-Glucuronide; methanesulfonate; Metronidazole; Metronidazole Beta-D-Glucuronide; Sodium; Nicotinate; Nicotinamide; Nitrosochloramphenicol; Ammonium; NMN; Nitrite; Nitrate; Nisoldipine (M5); Nisoldipine (M5) Glucuronide; Norverapamil; Norverapamil Glucuronide; Nitrazepam, Benzalin, Neozepam; O2; octadecanoate (n-C18:0); O-Desmethylepigalantamine; O-Desmethylepigalantamine Glucuronide; O-Desmethylgalantamine; O-Desmethylgalantamine Glucuronide; Etravarine Monohydroxylated (M1, M2, M3); Etravarine Monohydroxylated Glucuronide (M7); P-Hydroxyphenobarbital; Phenobarbital O-Glucuronide; Ornithine; oxalate(2-); phenylacetate; Lead; p-Cresol; L-phenylalanine; Protoheme; p-hydroxyphenylpropionic acid; 3-(3-Hydroxyphenyl)Propionate Glucuronide; Phenacetin Glucuronide; hydrogenphosphate; Pimelate; (R)-Pantothenate; Propionate; Diphosphate; Phenylpropanoate; L-proline; Probenecid; Probenecid Acyl Beta-D-Glucuronide; Prontosil; Prontosil Glucuronide; Propranolol; Propranolol Glucuronide; Paroxetine Mi; Paroxetine Mii; Paroxetine Mii Glucuronide; Paroxetine Mi Glucuronide; Putrescine; pitavastatin; pitavastatin-glucuronide; pravastatin; pravastatin glucuronide; Pyridoxamine; Pyridoxal; Pyridoxine; R406; Lactam N-Glucuronide Of R406.
Boundary reactions, extracellular space, both ways: R529; Glucuronide R529; R788 (Fostamatinib); Regorafenib; regorafenib-N-ß-glucuronide; Repaglinide; Repaglinide Acyl-Beta-D-Glucuronide; D-ribose; Riboflavin; L-Rhamnose; SKF 104557 (N-Despropyl Ropinirole); SKF 104557 Carbamyl Glucuronide; SKF 96990; SKF 96990 Glucuronide; Hydroxy Ropinirole; SKF 89124 Glucuronide; rosuvastatin; rosuvastatin-glucuronide; Salicin; Sb-611855 (Intermediate Of M3); Sb_Y (Intermediate Of M4); D-glucitol; SCH 488128; SCH 57871; SCH 57871 Glucuronide; selenate; selenite; D-serine; L-serine; Nw 1689 (N-Dealkylated Safinamide); Nw 1689 Acyl Glucuronide; Sulfathiazole; Sulfathiazole Glucuronide; Siroheme; simvastatin-acyl-glucuronide; 2-Sulfamoylacetylphenol; 2-Sulfamoylacetylphenol Glucuronide; simvastatin dihydroxy acid form; SN-38; SN38 glucuronide; sulfate; Spermidine; Sulfinpyrazone; Sulfinpyrazone Glucuronide; Sulfinpyrazone Sulfone; Sulfinpyrazone Sulfone Glucuronide; Sitagliptin; Sitagliptin M3 (Ether Glucuronide Conjugate Of A Hydroxylated Derivative); Sitagliptin M4 (N-Carbomyl Glucuronide Conjugate); Stachyose; Succinate; Sucrose; sulfoacetate; D-Tagaturonate; N-(2-Methyl-3-Chlorophenyl)-Anthranilic Acid; Taurine; taurocholate; taurochenodeoxycholate; Taurodeoxycholic acid; Troglitazone; Troglitazone Glucuronide; 5,6,7,8-Tetrahydrofolate; Thiamin; L-threonine; thiomethyl-sulphoxide-conjugate-acetaminophen; Thymidine; Tolfenamic Acid; Tolfenamic Acid 1A; Tolfenamic Acid 1B; Tolfenamic Acid 1X; Tolfenamic Acid 2; Tolfenamic Acid 2A; Tolfenamic Acid 3; Tolfenamic Acid 4; N-(2-Hydroxymethyl-3-Chlorophenyl)-Anthranilic Acid; N-(2-Hydroxymethyl-3-Chloro-4-Hydroxyphenyl)-Anthranilic Acid; N-(2-Formyl-3-Chlorophenyl) Anthranilic Acid; N-(2-Methyl-3- Chloro-4-Hydroxyphenyl)-Anthranilic Acid; Tolfenamic Acid M4A; N-(2-Methyl-3-Chloro-5-Hydroxyphenyl)-Anthranilic Acid; Tolfenamic Acid M5A; Tolfenamic Acid M5B; N-(2-Carboxy-3-Chlorophenyl)-Anthranilic Acid; N-(2-Methyl-3-Chloro-4-Metoxyphenyl)-Anthranilic Acid; Telmisartan; Telmisartan Glucuronide; trimethylamine; thiomethyl-conjugate-acetaminophen; Trimethylamine N-oxide; Tolcapone; Tolcapone N-Acetyl Amino Metabolite; Tolcapone N-Acetyl Amino Glucuronide; Tolcapone Amine Derivative; Tolcapone Amine Glucuronide; Tolcapone 3-Beta-D-Glucuronide; Tempol 1-O-Glucuronide And 4-O-Glucoside; Tempol 4-O-Glucoside; Tempol 4-O-Glucuronide; Tempol Hydroxylamine; Trehalose; L-tryptophan; thiomethyl-sulphoxide-acetaminophen-glucuronide; thiosulfate(2-); tetradecanoate (n-C14:0); L-tyrosine; uracil; Uridine; L-valine; Xanthine; xanthosine; aldehydo-D-xylose; Zinc.

Genes: BD95_RS25925, WP_000072067.1, BD95_RS18605, BD95_RS02830, BD95_RS30330, BD95_RS00680, BD95_RS28010, BD95_RS30240, WP_001276120.1, WP_000126691.1, BD95_RS30235, WP_000290793.1, WP_000290840.1, BD95_RS30280, BD95_RS35650, BD95_RS27160, BD95_RS05385, BD95_RS25935, BD95_RS22535, WP_000833625.1, WP_001141540.1, WP_000783645.1, WP_000710169.1, WP_000918826.1, WP_000016235.1, BD95_RS22280, BD95_RS11085, BD95_RS22325, BD95_RS04520, BD95_RS26520, BD95_RS25940, WP_000059106.1, BD95_RS17465, WP_001281242.1, BD95_RS09105, BD95_RS23800, BD95_RS23795, BD95_RS23825, BD95_RS23170, BD95_RS18540, BD95_RS23805, BD95_RS22530, BD95_RS23365, BD95_RS23855, BD95_RS13775, BD95_RS03630, BD95_RS23750, BD95_RS23175, BD95_RS25510, BD95_RS23830, BD95_RS23845, BD95_RS24115, BD95_RS23785, BD95_RS23820, BD95_RS02015, BD95_RS13760, BD95_RS23760, BD95_RS23790, BD95_RS23765, BD95_RS19870, BD95_RS27435, BD95_RS09055, BD95_RS23860, BD95_RS02850, BD95_RS23070, BD95_RS23810, BD95_RS29010, BD95_RS25515, BD95_RS14690, BD95_RS06890, BD95_RS29310, BD95_RS19380, WP_000004477.1, BD95_RS23690, BD95_RS27430, BD95_RS16490, BD95_RS19855, BD95_RS29015, BD95_RS27440, BD95_RS13270, BD95_RS23370, BD95_RS23725, BD95_RS02000, BD95_RS25080, BD95_RS20265, BD95_RS23900, BD95_RS14640, BD95_RS04840, BD95_RS07080, BD95_RS13765, BD95_RS27165, BD95_RS08325, BD95_RS03635, BD95_RS05395, BD95_RS25945, BD95_RS23840, BD95_RS23850, BD95_RS13790, BD95_RS23780, BD95_RS29000, BD95_RS25075, BD95_RS23815, BD95_RS28360, BD95_RS13780, BD95_RS23740, BD95_RS23835, BD95_RS23735, BD95_RS23775, BD95_RS23745, BD95_RS02755, BD95_RS23895, BD95_RS23770, BD95_RS19660, BD95_RS27450, WP_001031055.1, BD95_RS23090, WP_000239730.1, BD95_RS25950, BD95_RS19860, BD95_RS23730, BD95_RS17915, BD95_RS22485, BD95_RS22540, WP_000437371.1, BD95_RS27445